One subsystem of 13076.0 (lanl/friendlyNets), a genome-scale metabolic model of Globicatella sanguinis: 18 reactions and 7 genes.
The model file names no subsystems; reactions are grouped by the subsystem or pathway that their identifiers have in BiGG, VMH, KEGG or MetaCyc, so a group may be only a fragment of its pathway.

1. (S)-3-Hydroxyhexadecanoyl-CoA:NAD+ oxidoreductase, EC 1.1.1.211, 1.1.1.35
   NAD + (S)-3-Hydroxyhexadecanoyl-CoA <-> NADH + 3-Oxopalmitoyl-CoA + H+  (cytosol)
   Genes: WP_101813045.1

2. myristoyl-CoA:acetylCoA C-myristoyltransferase, EC 2.3.1.155, 2.3.1.16
   Myristoyl-CoA + Acetyl-CoA <-> CoA + 3-Oxopalmitoyl-CoA  (cytosol)
   Genes: WP_066124191.1 or WP_101813350.1 or WP_066126623.1

3. Hexanoyl-CoA:acetyl-CoA C-acyltransferase, EC 2.3.1.16
   Hexanoyl-CoA + Acetyl-CoA <-> 3-Oxooctanoyl-CoA + CoA  (cytosol)
   Genes: WP_066124191.1 or WP_101813350.1 or WP_066126623.1

4. (S)-Hydroxyoctanoyl-CoA:NAD+ oxidoreductase, EC 1.1.1.211, 1.1.1.35
   NAD + (S)-Hydroxyoctanoyl-CoA <-> NADH + H+ + 3-Oxooctanoyl-CoA  (cytosol)
   Genes: WP_101813045.1

5. (S)-Hydroxydecanoyl-CoA hydro-lyase, EC 4.2.1.17, 4.2.1.74
   (S)-Hydroxydecanoyl-CoA <-> (2E)-Decenoyl-CoA + H2O  (cytosol)
   Genes: WP_066126625.1

6. (S)-3-Hydroxydodecanoyl-CoA hydro-lyase, EC 4.2.1.17, 4.2.1.74
   (S)-3-Hydroxydodecanoyl-CoA <-> H2O + (2E)-Dodecenoyl-CoA  (cytosol)
   Genes: WP_066126625.1

7. (S)-3-Hydroxytetradecanoyl-CoA:NAD+ oxidoreductase, EC 1.1.1.211, 1.1.1.35
   (S)-3-Hydroxytetradecanoyl-CoA + NAD <-> 3-Oxotetradecanoyl-CoA + NADH + H+  (cytosol)
   Genes: WP_101813045.1

8. Lauroyl-CoA:acetyl-CoA C-acyltransferase, EC 2.3.1.16
   Acetyl-CoA + Lauroyl-CoA <-> CoA + 3-Oxotetradecanoyl-CoA  (cytosol)
   Genes: WP_066124191.1 or WP_101813350.1 or WP_066124191.1 or WP_101813350.1

9. (S)-3-Hydroxyhexadecanoyl-CoA hydro-lyase, EC 4.2.1.17, 4.2.1.74
   (S)-3-Hydroxyhexadecanoyl-CoA <-> (2E)-Hexadecenoyl-CoA + H2O  (cytosol)
   Genes: WP_066126625.1

10. (S)-Hydroxydecanoyl-CoA:NAD+ oxidoreductase, EC 1.1.1.211, 1.1.1.35
   NAD + (S)-Hydroxydecanoyl-CoA <-> 3-Oxodecanoyl-CoA + NADH + H+  (cytosol)
   Genes: WP_101813045.1

11. Octanoyl-CoA:acetyl-CoA C-acyltransferase, EC 2.3.1.16
   Acetyl-CoA + Octanoyl-CoA <-> CoA + 3-Oxodecanoyl-CoA  (cytosol)
   Genes: WP_066124191.1 or WP_101813350.1 or WP_066124191.1 or WP_101813350.1 or WP_066126623.1

12. (S)-Hydroxyoctanoyl-CoA hydro-lyase, EC 4.2.1.17, 4.2.1.74
   (S)-Hydroxyoctanoyl-CoA <-> H2O + (2E)-Octenoyl-CoA  (cytosol)
   Genes: WP_066126625.1

13. Decanoyl-CoA:acetyl-CoA C-acyltransferase, EC 2.3.1.16
   Acetyl-CoA + Decanoyl-CoA <-> 3-Oxododecanoyl-CoA + CoA  (cytosol)
   Genes: WP_066124191.1 or WP_101813350.1 or WP_066124191.1 or WP_101813350.1 or WP_066126623.1

14. (S)-3-Hydroxydodecanoyl-CoA:NAD+ oxidoreductase, EC 1.1.1.211, 1.1.1.35
   NAD + (S)-3-Hydroxydodecanoyl-CoA <-> NADH + H+ + 3-Oxododecanoyl-CoA  (cytosol)
   Genes: WP_101813045.1

15. (S)-Hydroxyhexanoyl-CoA:NAD+ oxidoreductase, EC 1.1.1.211, 1.1.1.35
   (S)-Hydroxyhexanoyl-CoA + NAD <-> 3-Oxohexanoyl-CoA + NADH + H+  (cytosol)
   Genes: WP_066125797.1 or WP_101813349.1 or WP_101813045.1

16. butanoyl-CoA:acetyl-CoA C-butanoyltransferase, EC 2.3.1.16, 2.3.1.9
   Acetyl-CoA + Butyryl-CoA <-> CoA + 3-Oxohexanoyl-CoA  (cytosol)
   Genes: WP_066124191.1 or WP_101813350.1 or WP_066124191.1 or WP_101813350.1 or WP_066126623.1

17. (S)-3-Hydroxytetradecanoyl-CoA hydro-lyase, EC 4.2.1.17, 4.2.1.74
   (S)-3-Hydroxytetradecanoyl-CoA <-> H2O + (2E)-Tetradecenoyl-CoA  (cytosol)
   Genes: WP_066126625.1

18. (S)-Hydroxyhexanoyl-CoA hydro-lyase, EC 4.2.1.-, 4.2.1.17, 4.2.1.74
   (S)-Hydroxyhexanoyl-CoA <-> H2O + (2E)-Hexenoyl-CoA  (cytosol)
   Genes: WP_066126625.1

Subsystem: Fatty acid elongation